Retinol metabolism in Lactiplantibacillus fabifermentans T30PCM01
Subsystem of Lactobacillus fabifermentans T30PCM01 (Tjmoutinho/Lactobacillus), a genome-scale metabolic model of Lactiplantibacillus fabifermentans T30PCM01. It holds 4 reactions and 6 genes.
The model file names no subsystems; reactions are grouped by the subsystem or pathway that their identifiers have in BiGG, VMH, KEGG or MetaCyc, so a group may be only a fragment of its pathway.

1. Palmitoyl-CoA:retinol O-acyltransferase, EC 2.3.1.76
   Palmitoyl-CoA + Retinol <=> CoA + Retinol palmitate  (cytosol)
   Genes: 1400520_._3_._peg_._682

2. Acyl-CoA:retinol O-acyltransferase, EC 2.3.1.76
   Retinol + Acyl-CoA <=> CoA + H+ + Retinyl ester  (cytosol)
   Genes: 1400520_._3_._peg_._682

3. Retinol:NAD+ oxidoreductase, EC 1.1.1.1, 1.1.1.105
   NAD + Retinol <=> NADH + H+ + Retinal  (cytosol)
   Genes: 1400520_._3_._peg_._3005 or 1400520_._3_._peg_._3058 or 1400520_._3_._peg_._3358 or 1400520_._3_._peg_._348 or 1400520_._3_._peg_._857

4. Palmitoyl-CoA:retinol O-acyltransferase, EC 2.3.1.76
   Palmitoyl-CoA + 11-cis-Retinol <=> CoA + 11-cis-Retinyl palmitate  (cytosol)
   Genes: 1400520_._3_._peg_._682

Genes: 1400520_._3_._peg_._682, 1400520_._3_._peg_._3005, 1400520_._3_._peg_._3058, 1400520_._3_._peg_._3358, 1400520_._3_._peg_._348, 1400520_._3_._peg_._857